Organism: Aeromonas media WS
Category: Metabolite Pathway / Metabolic
Propagated by homology from SMP0002058

Summary:
Palmitate is synthesized by stepwise condensation of C2 units to a growing acyl chain. Each elongation cycle results in the addition of two carbons to the acyl chain, and consists of four separate reactions. The pathway starts with acetyl-CoA interacting with hydrogen carbonate through an ATP driven acetyl-CoA carboxylase resulting in a phosphate, an ADP , a hydrogen ion and a malonyl-CoA. The latter compound interacts with a holo-[acp] through a malonyl-CoA-ACP transacylase resulting in a CoA and a malonyl-[acp]. This compound interacts with hydrogen ion, acetyl-CoA through a KASIII resulting in a CoA, carbon dioxide and an acetoacetyl-[acp]. The latter compound interacts with a hydrogen ion through a NADPH driven 3-oxoacyl-[acyl-carrier-protein] reductase resulting in an NADP and a (R) 3-Hydroxybutanoyl-[acp](1). This compound is then dehydrated by a 3-hydroxyacyl-[acyl-carrier-protein] dehydratase resulting in the release of water and a crotonyl-[acp](2). The crotonyl-[acp] interacts with a hydrogen ion through a NADH enoyl-[acyl-carrier-protein] reductase(NAD) resulting in NAD and a butyryl-[acp](3). The butyryl-[acp] interacts with a hydrogen ion, a malonyl-[acp] through a KASI resulting in a holo-[acp],carbon dioxide and a 3-oxo-hexanoyl-[acp](4). The 3-oxo-hexanoyl-[acp] interacts with a hydrogen ion through a NADPH driven 3-oxoacyl-[acyl-carrier-protein] reductase resulting in an NADP and a (R) 3-Hydroxyhexanoyl-[acp](1). This compound is then dehydrated by a 3-hydroxyacyl-[acyl-carrier-protein] dehydratase resulting in the release of water and a trans hex-2-enoyl-[acp](2). The trans hex-2-enoyl-[acp] interacts with a hydrogen ion through a NADH enoyl-[acyl-carrier-protein] reductase(NAD) resulting in NAD and a hexanoyl-[acp](3). The hexanoyl-[acp] interacts with a hydrogen ion, a malonyl-[acp] through a KASI resulting in a holo-[acp],carbon dioxide and a 3-oxo-octanoyl-[acp](4). The 3-oxo-octanoyl-[acp] interacts with a hydrogen ion through a NADPH driven 3-oxoacyl-[acyl-carrier-protein] reductase resulting in an NADP and a (R) 3-Hydroxyoctanoyl-[acp](1). This compound is then dehydrated by a 3-hydroxyacyl-[acyl-carrier-protein] dehydratase resulting in the release of water and a trans oct-2-enoyl-[acp](2). The trans oct-2-enoyl-[acp] interacts with a hydrogen ion through a NADH enoyl-[acyl-carrier-protein] reductase(NAD) resulting in NAD and a octanoyl-[acp](3). The octanoyl-[acp] interacts with a hydrogen ion, a malonyl-[acp] through a KASI resulting in a holo-[acp],carbon dioxide and a 3-oxo-decanoyl-[acp](4). The 3-oxo-decanoyl-[acp] interacts with a hydrogen ion through a NADPH driven 3-oxoacyl-[acyl-carrier-protein] reductase resulting in an NADP and a (R) 3-Hydroxydecanoyl-[acp](1). This compound is then dehydrated by a 3-hydroxyacyl-[acyl-carrier-protein] dehydratase resulting in the release of water and a trans-delta2-decenoyl-[acp](2). The a trans-delta2-decenoyl-[acp] interacts with a hydrogen ion through a NADH enoyl-[acyl-carrier-protein] reductase(NAD) resulting in NAD and a decanoyl-[acp](3). The decanoyl-[acp] interacts with a malonyl-[acp] through a KASI resulting in a holo-[acp],carbon dioxide and a 3-oxo-dodecanoyl-[acp](4). The 3-oxo-dodecanoyl-[acp ]interacts with a hydrogen ion through a NADPH driven 3-oxoacyl-[acyl-carrier-protein] reductase resulting in an NADP and a (R) 3-Hydroxydodecanoyl-[acp](1). This compound is then dehydrated by a 3-hydroxyacyl-[acyl-carrier-protein] dehydratase resulting in the release of water and a trans dodec-2-enoyl-[acp](2). The trans dodec-2-enoyl-[acp] interacts with a hydrogen ion through a NADH enoyl-[acyl-carrier-protein] reductase(NAD) resulting in NAD and a dodecanoyl-[acp](3). This compound can either react with water spontaneously resulting in a hydrogen ion, a holo-[acp] and a dodecanoic acid or it interacts with a hydrogen ion, a malonyl-[acp] through a KASI resulting in a holo-[acp],carbon dioxide and a 3-oxo-myristoyl-[acp](4). The 3-oxo-myristoyl-[acp] interacts with a hydrogen ion through a NADPH driven 3-oxoacyl-[acyl-carrier-protein] reductase resulting in an NADP and a (3R) 3-Hydroxymyristoyl-[acp](1). This compound is then dehydrated by a 3-hydroxyacyl-[acyl-carrier-protein] dehydratase resulting in the release of water and a trans tetradec-2-enoyl-[acp](2). This compound interacts with a hydrogen ion, through a NADH-driven KASI resulting in a NAD and a myristoyl-[acp]. Myristoyl-[acp] with a hydrogen ion, a malonyl-[acp] through a KASI resulting in a holo-[acp],carbon dioxide and a 3-oxo-palmitoyl-[acp](4). The 3-oxo-palmitoyl-[acp] interacts with a hydrogen ion through a NADPH driven 3-oxoacyl-[acyl-carrier-protein] reductase resulting in an NADP and a (3R) 3-Hydroxypalmitoyl-[acp](1). This compound is then dehydrated by a 3-hydroxyacyl-[acyl-carrier-protein] dehydratase resulting in the release of water and a trans hexadecenoyl-[acp](2). The trans hexadecenoyl-[acp] interacts with a hydrogen ion through a NADH enoyl-[acyl-carrier-protein] reductase(NAD) resulting in NAD and a palmitoyl-[acp](3). Palmitoyl then reacts with water spontaneously resulting in a hydrogen ion, a holo-[acp] and palmitic acid. No integral membrane protein required for long chain fatty acid uptake has been identified in E. coli. The transport of long chain fatty acids across the cytoplasmic membrane is dependent on fatty acyl-CoA synthetase. An energised membrane is necessary for fatty acid transport and it has been suggested that uncharged fatty acids flip across the inner membrane by diffusion.

Pathway: Palmitate Biosynthesis 2 (SMP0646855)